One subsystem of KG11 (YunliEricHsieh/IMIC), a genome-scale metabolic model of an organism or community that the file does not name: 7 reactions and 1 gene.
The model file names no subsystems; reactions are grouped by the subsystem or pathway that their identifiers have in BiGG, VMH, KEGG or MetaCyc, so a group may be only a fragment of its pathway.

- CO2 [extracellular space] <-> CO2 [cytosol]. CO2 transporter via diffusion, no gene assigned. MetaNetX MNXR96810.
- H2O [extracellular space] <-> H2O [cytosol]. H2Ot5, no gene assigned. MetaNetX MNXR98641.
- Fe2+ [cytosol] <-> Fe2+ [extracellular space]. iron (II) transport via diffusion (extracellular to periplasm), encoded by gene-HRD57_01160.CDS. MetaNetX MNXR99505.
- L-Methionine [extracellular space] + H+ [extracellular space] <-> L-Methionine [cytosol] + H+ [cytosol]. L-methionine reversible transport via proton symport, no gene assigned. MetaNetX MNXR101490.
- H+ [extracellular space] + Glycine [extracellular space] <-> Glycine [cytosol] + H+ [cytosol]. glycine transport in/out via proton symport (EC 2.A.3.1.-), no gene assigned. MetaNetX MNXR100368.
- L-Tyrosine [extracellular space] + H+ [extracellular space] <-> L-Tyrosine [cytosol] + H+ [cytosol]. TYRt6 (EC 2.A.3.1.-), no gene assigned. MetaNetX MNXR105003.
- L-Arginine [extracellular space] + H+ [extracellular space] <-> H+ [cytosol] + L-Arginine [cytosol]. ARGt2, no gene assigned. MetaNetX MNXR95953.

Subsystem: Transport, Mitochondrial